Pentose and glucuronate interconversions in Sphingopyxis terrae subsp. terrae NBRC 15098
Subsystem of KBase model GCF_001610975.1, a genome-scale metabolic model of Sphingopyxis terrae subsp. terrae NBRC 15098. It holds 5 reactions and 4 genes.
The model file names no subsystems; reactions are grouped by the subsystem or pathway that their identifiers have in BiGG, VMH, KEGG or MetaCyc, so a group may be only a fragment of its pathway.

- UTP + Glucose-1-phosphate ⇌ PPi + UDP-glucose in the cytosol. UTP:alpha-D-glucose-1-phosphate uridylyltransferase (EC 2.7.7.9), encoded by AOA14_RS10075. KEGG R00289.
- D-Galacturonate ⇌ D-Tagaturonate in the cytosol. D-Galacturonate aldose-ketose-isomerase (EC 5.3.1.12), encoded by AOA14_RS10835. KEGG R01983.
- D-Altronate → H2O + 2-keto-3-deoxygluconate in the cytosol. D-altronate hydro-lyase (2-dehydro-3-deoxy-D-gluconate-forming) (EC 4.2.1.7), encoded by AOA14_RS10815. KEGG R01540.
- NAD + D-Mannonate ⇌ NADH + H+ + D-Fructuronate in the cytosol. D-Mannonate:NAD+ 5-oxidoreductase (EC 1.1.1.57), encoded by AOA14_RS10840. KEGG R02454.
- Glucuronate ⇌ D-Fructuronate in the cytosol. D-glucuronate aldose-ketose-isomerase (EC 5.3.1.12), encoded by AOA14_RS10835. KEGG R01482.